Amino sugar and nucleotide sugar metabolism in Bacteroides sp. CAG:875 & sp. 2789STDY5834845 (metagenomic species pangenome msp_0101)
Subsystem of Gut microbiome atlas model msp_0101, a genome-scale metabolic model of Bacteroides sp. CAG:875 & sp. 2789STDY5834845 (metagenomic species pangenome msp_0101). It holds 18 reactions.
The model file names no subsystems; reactions are grouped by the subsystem or pathway that their identifiers have in BiGG, VMH, KEGG or MetaCyc, so a group may be only a fragment of its pathway.

1. Hexosaminidase (rxn00016), EC 3.2.1.52
   H2O + Chitobiose → 2 N-Acetyl-D-glucosamine  (cytosol)

2. N-Acyl-D-glucosamine 2-epimerase (rxn00897), EC 5.1.3.8
   N-Acetyl-D-glucosamine ⇌ N-Acetyl-D-mannosamine  (cytosol)

3. N-Acetylneuraminate pyruvate-lyase (rxn01322), EC 4.1.3.3
   Neu5Ac ⇌ Pyruvate + N-Acetyl-D-mannosamine  (cytosol)

4. Protein-N(pai)-phosphohistidine:sugar N(pai)-phosphotransferase (rxn06883), EC 2.7.1.69
   H+ + N-Acetyl-D-glucosamine + Protein N-pros-phosphohistidine → N-Acetyl-D-glucosamine 6-phosphate + Protein histidine  (cytosol)

5. N-Acetyl-D-glucosamine-6-phosphate amidohydrolase (rxn01484), EC 3.5.1.25
   H2O + N-Acetyl-D-glucosamine 6-phosphate → Acetate + D-Glucosamine phosphate  (cytosol)

6. D-Glucosamine-6-phosphate ketol-isomerase(deaminating) (rxn00552), EC 3.5.99.6
   H2O + D-Glucosamine phosphate ⇌ NH3 + D-fructose-6-phosphate  (cytosol)

7. D-Glucosamine 1-phosphate 1,6-phosphomutase (rxn01485), EC 5.4.2.10, 5.4.2.2
   D-Glucosamine1-phosphate ⇌ D-Glucosamine phosphate  (cytosol)

8. UDP-N-acetyl-D-glucosamine 4-epimerase (rxn00295), EC 5.1.3.7
   UDP-N-acetylglucosamine ⇌ UDP-N-acetyl-D-galactosamine  (cytosol)

9. rxn04703, EC 1.1.1.-
   H2O + 2 NAD + UDP-N-acetyl-D-galactosamine → 2 NADH + 3 H+ + UDP-N-acetyl-D-galactosaminuronic acid  (cytosol)

10. Phosphoenolpyruvate:UDP-N-acetyl-D-glucosamine (rxn00461), EC 2.5.1.7
   UDP-N-acetylglucosamine + Phosphoenolpyruvate ⇌ Phosphate + H+ + UDP-N-acetylglucosamine enolpyruvate  (cytosol)

11. UDP-N-acetylmuramate:NADP+ oxidoreductase (rxn02284), EC 1.1.1.158
   NADH + H+ + UDP-N-acetylglucosamine enolpyruvate → NAD + UDP-MurNAc  (cytosol)

12. UDP-N-acetylmuramate:NADP+ oxidoreductase (rxn02285), EC 1.1.1.158
   NADPH + H+ + UDP-N-acetylglucosamine enolpyruvate → NADP + UDP-MurNAc  (cytosol)

13. CDPglucose 4,6-hydro-lyase (rxn01750), EC 4.2.1.45
   CDP-glucose → H2O + CDP-4-dehydro-6-deoxy-D-glucose  (cytosol)

14. Acetyl-CoA:D-glucosamine-1-phosphate N-acetyltransferase (rxn03638), EC 2.3.1.157, 2.3.1.4
   Acetyl-CoA + D-Glucosamine1-phosphate → CoA + H+ + N-Acetyl-D-glucosamine1-phosphate  (cytosol)

15. UTP:aldose-1-phosphate nucleotidyltransferase (rxn06306), EC 2.7.7.37
   UTP + beta-L-Arabinose 1-phosphate ⇌ PPi + UDP-L-arabinose  (cytosol)

16. rxn07474, EC 2.6.1.-
   2-Oxoglutarate + UDP-L-Ara4N → L-Glutamate + UDP-L-Ara4O  (cytosol)

17. rxn07476, EC 2.7.8.-
   Undecaprenylphosphate + UDP-L-Ara4FN ⇌ UDP + Undecaprenyl phosphate alpha-L-Ara4FN  (cytosol)

18. N-acetylmuramate 6-phosphate hydrolase (rxn08044), EC 4.2.1.126
   H2O + MurNAc 6-phosphate → D-Lactate + N-Acetyl-D-glucosamine 6-phosphate  (cytosol)